One subsystem of Brevinemataceae_MAG_02_testmultiplegenomes (TheMEMOLab/SalmonMicrobialGenomeAtlas_SMGA), a genome-scale metabolic model of an organism or community that the file does not name: 3 reactions and 2 genes.

1. Adenine Phosphoribosyltransferase, EC 2.4.2.7, 2.4.2.8
   Adenine + 5-Phospho-alpha-D-ribose 1-diphosphate -> AMP + Diphosphate  (cytosol)
   Genes: Brevinemataceae_MAG_02__testmultiplegenomes.RAST.CDS.817

2. Guanine Phosphoribosyltransferase, EC 2.4.2.22, 2.4.2.7, 2.4.2.8
   Guanine + 5-Phospho-alpha-D-ribose 1-diphosphate -> GMP + Diphosphate  (cytosol)
   Genes: Brevinemataceae_MAG_02__testmultiplegenomes.RAST.CDS.688

3. Hypoxanthine Phosphoribosyltransferase (Hypoxanthine), EC 2.4.2.8
   Hypoxanthine + 5-Phospho-alpha-D-ribose 1-diphosphate -> IMP + Diphosphate  (cytosol)
   Genes: Brevinemataceae_MAG_02__testmultiplegenomes.RAST.CDS.688

Subsystem: Nucleotide salvage pathway